One subsystem of EMBL GEMs Megasphaera genomosp type 1 str 28L, a genome-scale metabolic model of Megasphaera genomosp type 1 str 28L: 10 reactions and 10 genes.
The model file names no subsystems; reactions are grouped by the subsystem or pathway that their identifiers have in BiGG, VMH, KEGG or MetaCyc, so a group may be only a fragment of its pathway.

- L-Alanine + Glyoxylate <-> Glycine + Pyruvate in the cytosol. Alanine glyoxylate aminotransferase  irreversible (EC 2.6.1.44), no gene assigned.
- L-Serine + 5,6,7,8-Tetrahydrofolate <-> Glycine + H2O + 5,10-Methylenetetrahydrofolate in the cytosol. Glycine hydroxymethyltransferase, reversible (EC 2.1.2.1), encoded by WP_007390980.1.
- Acetyl-CoA + Glycine <-> L-2-Amino-3-oxobutanoate + CoA in the cytosol. Glycine C-acetyltransferase (EC 2.3.1.37), encoded by WP_009369455.1.
- NADP+ + D-Serine <-> 2-Aminomalonate semialdehyde + H+ + NADPH in the cytosol. D-serine dehydrogenase, encoded by WP_009369717.1.
- NADP+ + L-Serine <-> 2-Aminomalonate semialdehyde + H+ + NADPH in the cytosol. L-serine dehydrogenase (EC 1.1.1.276), encoded by WP_009369717.1.
- 3-Phospho-D-glycerate + NAD+ -> 3-Phosphohydroxypyruvate + H+ + NADH in the cytosol. Phosphoglycerate dehydrogenase (EC 1.1.1.95), encoded by WP_007390790.1 or WP_007391726.1 or WP_009369565.1.
- 3-Phosphohydroxypyruvate + L-Glutamate -> 2-Oxoglutarate + O-Phospho-L-serine in the cytosol. Phosphoserine transaminase (EC 2.6.1.52), no gene assigned.
- H2O + O-Phospho-L-serine -> Phosphate + L-Serine in the cytosol. Phosphoserine phosphatase (L-serine) (EC 3.1.3.3), encoded by WP_007391159.1.
- L-Serine -> Ammonium + Pyruvate in the cytosol. L-serine deaminase (EC 4.3.1.19), encoded by WP_009381514.1 or (WP_007390993.1 and WP_007391029.1).
- NAD+ + L-Threonine -> L-2-Amino-3-oxobutanoate + H+ + NADH in the cytosol. L-threonine dehydrogenase (EC 1.1.1.103), no gene assigned.

Genes: WP_009369717.1, WP_007390980.1, WP_009369455.1, WP_007390790.1, WP_007391726.1, WP_009369565.1, WP_007391159.1, WP_009381514.1, WP_007390993.1, WP_007391029.1

Subsystem: Glycine and Serine Metabolism